# Cyanoamino acid metabolism - Lacticaseibacillus paracasei LOCK919
KEGG pathway lcl00460
Organism: Lacticaseibacillus paracasei LOCK919 (Prokaryotes > Bacteria > Bacilli > Lacticaseibacillus)
Genes are placed on KEGG's reference pathway by orthology. The organism may not use every step.
Class: Metabolism > Metabolism of other amino acids

## Reactions
L-Asparagine => L-Aspartate. L-Asparagine + H2O <=> L-Aspartate + Ammonia (R00485, EC 3.5.1.1). Catalysed by L-asparaginase: LOCK919_2433.
Dhurrin => (S)-4-Hydroxymandelonitrile. Dhurrin + H2O <=> (S)-4-Hydroxymandelonitrile + beta-D-Glucose (R10035, EC 3.2.1.21). Catalysed by beta-glucosidase: LOCK919_0800.
Glycine <=> L-Serine. 5,10-Methylenetetrahydrofolate + Glycine + H2O <=> Tetrahydrofolate + L-Serine (R00945, EC 2.1.2.1). Catalysed by glycine hydroxymethyltransferase: LOCK919_1337.
Prunasin => Mandelonitrile. Prunasin + H2O <=> Mandelonitrile + D-Glucose (R02558, EC 3.2.1.21). Catalysed by beta-glucosidase: LOCK919_0800.
Amygdalin => Prunasin. Prunasin + D-Glucose <=> Amygdalin + H2O (R02985, EC 3.2.1.21). Catalysed by beta-glucosidase: LOCK919_0800.
Lotaustralin => (2R)-2-Hydroxy-2-methylbutanenitrile. Lotaustralin + H2O <=> (2R)-2-Hydroxy-2-methylbutanenitrile + beta-D-Glucose (R10039, EC 3.2.1.21). Catalysed by beta-glucosidase: LOCK919_0800.
Linamarin => Acetone cyanohydrin. Linamarin + H2O <=> Acetone cyanohydrin + beta-D-Glucose (R10040, EC 3.2.1.21). Catalysed by beta-glucosidase: LOCK919_0800.
